One subsystem of AGORA2 Escherichia coli P0301867 7, a genome-scale metabolic model of Escherichia coli P0301867 7, version 2.01: 7 reactions and 9 genes.

- L-Arogenate + Nicotinamide adenine dinucleotide <=> Carbon dioxide + Nicotinamide adenine dinucleotide - reduced + L-tyrosine in the cytosol. Arogenate dehydrogenase (NAD+) (EC 1.3.1.43), encoded by 1116070.3.2860_10_23.peg.
- S-Adenosyl-L-methionine + Nicotinamide adenine dinucleotide phosphate - reduced + L-tyrosine <=> 5-Deoxyadenosine + proton + Iminoglycine + L-methionine + Nicotinamide adenine dinucleotide phosphate + p-Cresol in the cytosol. 2-iminoacetate synthase, encoded by 1116070.3.4460.peg.
- 2-Oxoglutarate + L-tyrosine <=> 3-(4-hydroxyphenyl)pyruvate + L-glutamate in the cytosol. Tyrosine Transaminase (EC 2.6.1.1, 2.6.1.5, 2.6.1.57, 2.6.1.9), encoded by 1116070.3.1053_21.peg or 1116070.3.2270_20.peg or 1116070.3.4529_16.peg or 1116070.3.4931_21.peg.
- 3-(4-hydroxyphenyl)pyruvate + O2 => Carbon dioxide + homogentisate in the cytosol. 4-Hydroxyphenylpyruvate:Oxygen Oxidoreductase (EC 1.13.11.27), encoded by ECP03018677_RS23710.
- Nicotinamide adenine dinucleotide + Prephenate => 3-(4-hydroxyphenyl)pyruvate + Carbon dioxide + Nicotinamide adenine dinucleotide - reduced in the cytosol. prephenate dehydrogenase (EC 1.3.1.12), encoded by 1116070.3.2860_10_23.peg.
- Nicotinamide adenine dinucleotide phosphate + Prephenate => 3-(4-hydroxyphenyl)pyruvate + Carbon dioxide + Nicotinamide adenine dinucleotide phosphate - reduced in the cytosol. PrephenateNADP+ oxidoreductase(decarboxylating) (EC 1.3.1.13), encoded by ECP03018677_RS14475.
- Water + O2 + Tyramine => (4-hydroxyphenyl)acetaldehyde + Hydrogen peroxide + Ammonium in the cytosol. Tyramine:Oxygen Oxidoreductase (Deaminating) (Flavin-Containing) (Cytosol) (EC 1.4.3.21, 1.4.3.4, 1.4.9.2, 1.4.99.4), encoded by ECP03018677_RS07945.

Genes: 1116070.3.4460.peg, ECP03018677_RS23710, 1116070.3.2860_10_23.peg, ECP03018677_RS14475, ECP03018677_RS07945, 1116070.3.1053_21.peg, 1116070.3.2270_20.peg, 1116070.3.4529_16.peg, 1116070.3.4931_21.peg

Subsystem: Tyrosine metabolism